P3_A9 (Mvgnu/glyclact): Aromatic Compounds Degradation, B Ketoadipate pathway
Organism: an organism or community that the file does not name
7 reactions and 3 genes.
The model file names no subsystems; reactions are grouped by the subsystem or pathway that their identifiers have in BiGG, VMH, KEGG or MetaCyc, so a group may be only a fragment of its pathway.

1. Dehydroshikimate dehydratase (DHSKDH), EC 4.2.1.118
   3-Dehydroshikimate → 3,4-Dihydroxybenzoate + H2O  (cytosol)
   Genes: IEIDKBMP_03116
   Rhea 24848, 24849; KEGG R01627; MetaNetX MNXR97453

2. Protocatechuate 3 4 dioxygenase (PCADYOX), EC 1.13.11.3
   3,4-Dihydroxybenzoate + O2 → Cis,cis-Butadiene-1,2,4-tricarboxylate + 2 H+  (cytosol)
   Rhea 10084, 10085; KEGG R01631; MetaNetX MNXR102399

3. 3 carboxy cis cis muconate cycloisomerase (MUCCY_kt), EC 5.5.1.2
   Cis,cis-Butadiene-1,2,4-tricarboxylate + H+ → 4-Carboxymuconolactone  (cytosol)
   Rhea 23656, 23657; KEGG R03307; MetaNetX MNXR101765

4. 3-oxoadipate enol-lactone hydrolase (OXOAEL), EC 3.1.1.24
   5-Oxo-4,5-dihydrofuran-2-acetate + H2O → 3-Oxoadipate + H+  (cytosol)
   Genes: IEIDKBMP_04968
   Rhea 10184, 10185; KEGG R02991; MetaNetX MNXR102247

5. 3-oxoadipate CoA-transferase (3OADPCOAT), EC 2.8.3.6
   3-Oxoadipate + Succinyl-CoA → 3-Oxoadipyl-CoA + Succinate  (cytosol)
   Rhea 12048, 12049; KEGG R02990; MetaNetX MNXR94940

6. VanillinNAD oxidoreductase (VNDH), EC 1.2.1.67
   H2O + Nicotinamide adenine dinucleotide + Vanillin → 2 H+ + Nicotinamide adenine dinucleotide - reduced + Vanillate  (cytosol)
   Rhea 13309, 13310; KEGG R05699; MetaNetX MNXR105208

7. Vanillateoxygen oxidoreductase  demethylating (VNTDM), EC 1.14.13.82
   H+ + Nicotinamide adenine dinucleotide - reduced + O2 + Vanillate → 3,4-Dihydroxybenzoate + Formaldehyde + H2O + Nicotinamide adenine dinucleotide  (cytosol)
   Genes: IEIDKBMP_02720
   Rhea 13021, 13022; KEGG R05274; MetaNetX MNXR105212